One subsystem of AGORA2 Enterococcus faecium E2071, a genome-scale metabolic model of Enterococcus faecium E2071, version 2.01: 4 reactions and 2 genes.

1. Glycochenodeoxycholate hydrolysis by bile salt hydrolase (EC 3.5.1.24)
   glycochenodeoxycholate + H2O -> chenodeoxycholate + Glycine + H+  (extracellular space)
   Genes: 1138918.3.477.peg or 1138918.3.516.peg

2. Glycocholate hydrolysis by bile salt hydrolase (EC 3.5.1.24)
   glycocholate + H2O -> Cholate + Glycine + H+  (extracellular space)
   Genes: 1138918.3.477.peg or 1138918.3.516.peg

3. Taurochenodeoxycholate hydrolysis by bile salt hydrolase (EC 3.5.1.24, EC 3.5.1.74)
   H2O + taurochenodeoxycholate -> chenodeoxycholate + H+ + Taurine  (extracellular space)
   Genes: 1138918.3.477.peg or 1138918.3.516.peg

4. Taurocholate hydrolysis by bile salt hydrolase (EC 3.5.1.24)
   H2O + taurocholate -> Cholate + H+ + Taurine  (extracellular space)
   Genes: 1138918.3.477.peg or 1138918.3.516.peg

Subsystem: Bile acid metabolism